EMBL GEMs Rickettsiella grylli, a genome-scale metabolic model of Rickettsiella grylli: subsystems with one or two reactions
The model file names no subsystems; reactions are grouped by the subsystem or pathway that their identifiers have in BiGG, VMH, KEGG or MetaCyc, so a group may be only a fragment of its pathway.

Transport, Outer Membrane
- 4-Hydroxybenzoate [extracellular space] <-> 4-Hydroxybenzoate [periplasm]. 4-Hydroxybenzoate transport (extracellular), no gene assigned.
- KDO(2)-lipid IV(A) [periplasm] -> KDO(2)-lipid IV(A) [extracellular space]. KDO(2)-lipid IV A transport via vector (periplasm to extracellular), no gene assigned.

Aminosugars metabolism
- N-Acetyl-D-glucosamine 6-phosphate <-> N-Acetyl-D-glucosamine 1-phosphate in the cytosol. Phosphoacetylglucosamine mutase (EC 5.4.2.3), no gene assigned.

Nucleotides and nucleic acids
- ATP + Deoxycytidine -> ADP + DCMP + H+ in the cytosol. Deoxycytidine kinase (EC 2.7.1.145, 2.7.1.213, 2.7.1.74), no gene assigned.
- ATP + Deoxyinosine -> ADP + DIMP in the cytosol. Deoxyinosine kinase, no gene assigned.

Purine metabolism
- 5-Amino-1-(5-Phospho-D-ribosyl)imidazole-4-carboxamide + ATP + Formate -> ADP + 5-Formamido-1-(5-phospho-D-ribosyl)imidazole-4-carboxamide + Phosphate in the cytosol. AICART2 (EC 6.3.4.23), no gene assigned.
- ATP + Deoxyadenosine -> ADP + DAMP + H+ in the cytosol. Deoxyadenosine kinase (EC 2.7.1.76), no gene assigned.

IMP Biosynthesis
- 5-amino-1-(5-phospho-D-ribosyl)imidazole + CO2 <-> 5-amino-1-(5-phospho-D-ribosyl)imidazole-4-carboxylate + H+ in the cytosol. Phosphoribosylaminoimidazole carboxylase (EC 4.1.1.21), no gene assigned.

TCA cycle
- Nicotinamide adenine dinucleotide + Dihydrolipoamide -> H+ + Nicotinamide adenine dinucleotide - reduced + Lipoamide in the cytosol. Pyruvate dehydrogenase (dihydrolipoamide dehydrogenase) reversible (EC 1.8.1.4), no gene assigned.
- 2-Oxoglutarate + H+ + Lipoamide <-> CO2 + S Succinyldihydrolipoamide in the cytosol. Oxoglutarate dehydrogenase (lipoamide) (EC 1.2.4.2), encoded by WP_006035514.1.

Amino Acid Metabolism
- L-Alanine + H2O + Nicotinamide adenine dinucleotide -> H+ + Nicotinamide adenine dinucleotide - reduced + Ammonium + Pyruvate in the cytosol. L-alanine dehydrogenase (EC 1.4.1.1), encoded by WP_006034837.1.
- Glyceraldehyde 3-phosphate + L-Glutamine + Alpha-D-Ribose 5-phosphate -> L-Glutamate + H+ + 3 H2O + Phosphate + Pyridoxal 5'-phosphate in the cytosol. Pyridoxal-5-phosphate synthase, encoded by WP_006034859.1 and WP_006035422.1.

ATP-driven transport
- ATP [cytosol] + H2O [cytosol] + L-Arginine [extracellular space] -> ADP [cytosol] + L-Arginine [cytosol] + H+ [cytosol] + Phosphate [cytosol]. L-arginine transport via ABC system (EC 3.6.3.21), no gene assigned.
- ATP [cytosol] + H2O [cytosol] + L-Threonine [extracellular space] -> ADP [cytosol] + H+ [cytosol] + Phosphate [cytosol] + L-Threonine [cytosol]. L-threonine transport via ABC system, no gene assigned.

Aromatic Compound degradation
- Coenzyme A + 4 H+ + O-Succinylbenzoyl-CoA <-> Succinyl-CoA + Benzoyl-CoA in the cytosol. Benzoylsuccinyl-CoA thiolase, no gene assigned.
- 4 H+ + Succinyl-CoA + Benzoate <-> Succinate + Benzoyl-CoA in the cytosol. Succinyl:benzoate CoA transferase, no gene assigned.

Secondary transporters
- H+ [extracellular space] + Chorismate [extracellular space] <-> Chorismate [cytosol] + H+ [cytosol]. Chorismate transport inout via proton symport, no gene assigned.
- 2-Dehydro-3-deoxy-D-gluconate [extracellular space] + H+ [extracellular space] <-> 2-Dehydro-3-deoxy-D-gluconate [cytosol] + H+ [cytosol]. 2-dehydro-3-deoxy-D-gluconate transport via proton symport, reversible, no gene assigned.

Nucleotides
- CMP + CTP <-> 2 CDP in the cytosol. Adenylate kinase, encoded by WP_006035124.1.
- CTP + DCMP <-> CDP + DCDP in the cytosol. Adenylate kinase, encoded by WP_006035124.1.

Pyrimidine metabolism
- CTP + H+ + H2O -> Ammonium + UTP in the cytosol. DCTP deaminase (EC 3.5.4.13), encoded by WP_006035424.1.
- H2O + UTP -> H+ + Phosphate + UDP in the cytosol. Nucleoside-triphosphatase (UTP) (EC 3.6.1.5), encoded by WP_006035533.1.

Folate biosynthesis
- Dihydroneopterin -> Glycolaldehyde + 2 Amino 4 hydroxy 6 hydroxymethyl 7 8 dihydropteridine in the cytosol. Dihydroneopterin aldolase, no gene assigned.
- 4-Aminobenzoate + 2 Amino 4 hydroxy 6 hydroxymethyl 7 8 dihydropteridine -> Dihydropteroate + H2O in the cytosol. Dihydropteroate synthase, no gene assigned.

Energy Metabolism
- 2 Fe3+ [extracellular space] + Ubiquinol [cytosol] -> 2 Fe2+ [extracellular space] + 2 H+ [extracellular space] + Ubiquinone [cytosol]. Quinon:iron(III) oxidoreductase, no gene assigned.
- 3 H+ [cytosol] + Nicotinamide adenine dinucleotide - reduced [cytosol] + Ubiquinone [cytosol] -> Nicotinamide adenine dinucleotide [cytosol] + 2 H+ [extracellular space] + Ubiquinol [cytosol]. NADH dehydrogenase, encoded by WP_006035593.1.

Putative Transporters
- 4-Aminobutanoate [cytosol] + L-Glutamate [extracellular space] <-> L-Glutamate [cytosol] + 4-Aminobutanoate [extracellular space]. 4-aminobutyrate/glutamate antiport, encoded by WP_006035194.1.

Glutamate metabolism
- L-Glutamate + H2O + Nicotinamide adenine dinucleotide -> 2-Oxoglutarate + H+ + Nicotinamide adenine dinucleotide - reduced + Ammonium in the cytosol. Glutamate dehydrogenase  NAD (EC 1.4.1.4), encoded by WP_006035092.1.

Glutathione metabolism
- Reduced glutathione + H2O -> Cys-Gly + L-Glutamate in the cytosol. Glutathione hydralase (periplasmic) (EC 3.4.19, 3.4.19.13), no gene assigned.

Butanoate metabolism
- CO2 + H2O <-> H+ + Bicarbonate in the cytosol. HCO3 equilibration reaction (EC 4.2.1.1), encoded by WP_006035184.1 (can also be spontaneous).

Central Metabolism
- Butanoyl-CoA <-> Isobutyryl-CoA in the cytosol. Isobutyryl-CoA mutase (EC 5.4.99.13), no gene assigned.
- Myo-Inositol + Nicotinamide adenine dinucleotide -> H+ + Nicotinamide adenine dinucleotide - reduced + 2-Inosose in the cytosol. Inositol 2-dehydrogenase (EC 1.1.1.18), encoded by WP_006035518.1.

Anaplerotic Pathway
- Menaquinol 8 + 2 Pyruvate + Dihydrolipoyl carrier protein LarG <-> 2 D-Lactate + Menaquinone 8 + Lipoyl carrier protein LarG in the cytosol. Lactate dehydrogenase, no gene assigned.

Pyruvate metabolism
- Reduced glutathione + D-Lactaldehyde + Nicotinamide adenine dinucleotide <-> H+ + (R)-S-Lactoylglutathione + Nicotinamide adenine dinucleotide - reduced in the cytosol. D-Lactaldehyde NAD+ oxidoreductase (glutathione-formylating), no gene assigned.
- H+ + Oxaloacetate -> CO2 + Pyruvate in the cytosol. Oxaloacetate decarboxylase (EC 4.1.1.3), encoded by WP_006035729.1.

Glycine, serine and threonine metabolism
- Nicotinamide adenine dinucleotide + Dihydrolipoyl carrier protein LarG -> H+ + Nicotinamide adenine dinucleotide - reduced + Lipoyl carrier protein LarG in the cytosol. Dihydrolipoamide dehydrogenase, no gene assigned.

Fructose and mannose metabolism
- GTP + H+ + D-Mannose 1-phosphate -> GDP-D-mannose + Diphosphate in the cytosol. Mannose 1 phosphate guanylyltransferase (EC 2.7.7.13), encoded by WP_006035245.1.

Terpenoid backbone biosynthesis
- 2-C-methyl-D-erythritol 2,4-cyclodiphosphate + Nicotinamide adenine dinucleotide phosphate - reduced -> 1-hydroxy-2-methyl-2-(E)-butenyl 4-diphosphate + H2O + Nicotinamide adenine dinucleotide phosphate in the cytosol. 2C-methyl-D-erythritol 2,4 cyclodiphosphate dehydratase, encoded by WP_006035778.1.

Inositol phosphate metabolism
- D-Glucose 6-phosphate -> 1D-myo-Inositol 1-phosphate in the cytosol. Myo Inositol 1 phosphate synthase (EC 5.5.1.4), no gene assigned.

Wood Ljungadhl Pathway
- H+ + 5,10-Methylenetetrahydrofolate + 2 Nicotinamide adenine dinucleotide - reduced + Ferredoxin (oxidized form 4:2) <-> 5-Methyltetrahydrofolate + 2 Nicotinamide adenine dinucleotide + Ferredoxin (reduced form 4:2) in the cytosol. 5,10-methylenetetrahydrofolate reductase (Ferredoxin) Electron bifurcating, no gene assigned.

Nicotinate and nicotinamide metabolism
- H+ + Nicotinate + 5-Phospho-alpha-D-ribose 1-diphosphate -> Nicotinate D-ribonucleotide + Diphosphate in the cytosol. NAPRTase (EC 2.4.2.11), encoded by WP_006035993.1.

Other
- H+ + Ammonia <-> Ammonium in the cytosol. Ammomnium proton dissociation, spontaneous (no gene).

Biomass and maintenance functions
- ATP + H2O -> ADP + H+ + Phosphate in the cytosol. Nucleoside-triphosphatase (ATP) (EC 3.6.4.9), encoded by WP_006035533.1 or WP_040615194.1 or WP_040615221.1.
- ATP + H2O -> ADP + H+ + Phosphate in the cytosol. ATP maintenance requirement (EC 3.6.1.15, 3.6.1.3, 3.6.1.5), spontaneous (no gene).

Gluconeogenesis
- H+ + Pyruvate + Lipoamide -> CO2 + S-Acetyldihydrolipoamide in the cytosol. Pyruvate dehydrogenase (lipoamide) (EC 1.2.4.1), encoded by WP_006035188.1.
- Coenzyme A + S-Acetyldihydrolipoamide <-> Acetyl-CoA + Dihydrolipoamide in the cytosol. Pyruvate dehydrogenase (dihydrolipoamide) reversible (EC 2.3.1.12), encoded by WP_050763988.1.

Respiration
- ATP + Diphosphate -> ADP + Inorganic triphosphate in the cytosol. Polyphosphate kinase, no gene assigned.

Histidine metabolism
- ATP + Alpha-D-Ribose 5-phosphate <-> AMP + H+ + 5-Phospho-alpha-D-ribose 1-diphosphate in the cytosol. Phosphoribosylpyrophosphate synthetase (EC 2.7.6.1), encoded by WP_006034697.1.

Glycogen and sucrose metabolism
- D-Fructose 6-phosphate + UDPglucose -> H+ + Sucrose 6-phosphate + UDP in the cytosol. Sucrose phosphate synthase (EC 2.4.1.14), encoded by WP_081441691.1.

Oxidoreduction of electron transfer metabolites
- H+ + Nicotinamide adenine dinucleotide phosphate - reduced + Succinyl-CoA <-> Coenzyme A + Nicotinamide adenine dinucleotide phosphate + Succinic semialdehyde in the cytosol. Succinyl-coA reductase (NADPH) (EC 1.2.1.76), encoded by WP_006035070.1.

Phosphate and sulfur
- 4 H+ + 3 Nicotinamide adenine dinucleotide phosphate - reduced + Sulfite -> 3 H2O + Hydrogen sulfide + 3 Nicotinamide adenine dinucleotide phosphate in the cytosol. Sulfite reductase  NADPH2 (EC 1.8.1.2), no gene assigned.

Cofactor and Prosthetic Group Metabolism
- Hydrogen peroxide + Reduced thioredoxin -> 2 H2O + Oxidized thioredoxin in the cytosol. Hydrogen peroxide reductase (thioredoxin) (EC 1.11.1.16), encoded by WP_006035223.1 and WP_006035380.1.

Thiamine metabolism
- H2O + Thiamin -> 4-Amino-5-hydroxymethyl-2-methylpyrimidine + 4-Methyl-5-(2-hydroxyethyl)-thiazole + H+ in the cytosol. Thiaminase (EC 3.5.99.2), encoded by WP_006035566.1.